AGORA 1.03 Pediococcus pentosaceus ATCC 25745: Starch and sucrose metabolism
Organism: Pediococcus pentosaceus ATCC 25745
15 reactions and 7 genes.

1. Maltodextrin glucosidase (dextrin) (DEXTRINASE)
   Dextrin + 5 H2O → 6 D-glucose  (cytosol)
   Genes: g.647.peg.1232

2. Maltose phosphorylase (MLTP4)
   Maltose + phosphate ⇌ beta D-Glucose 1-phosphate + D-glucose  (cytosol)
   Genes: g.647.peg.1166 and g.647.peg.1166

3. alpha,alpha-Trehalose:orthophosphate beta-D-glucosyltransferase (TREGLUDR2)
   phosphate + Trehalose ⇌ beta D-Glucose 1-phosphate + D-glucose  (cytosol)
   Genes: g.647.peg.1166 and g.647.peg.1166

4. beta-fructofuranosidase (FFSD), EC 3.2.1.26
   H2O + Sucrose 6-phosphate → D-Fructose + D-Glucose 6-phosphate  (cytosol)
   Genes: g.647.peg.1690

5. 3 phospho D glyceroyl phosphate alpha D glucose 1 phosphate 6 phosphotransferase (G16BPS)
   3-Phospho-D-glyceroyl phosphate + D-Glucose 1-phosphate ⇌ 3-Phospho-D-glycerate + Alpha-D-Glucose 1,6-bisphosphate  (cytosol)
   Genes: g.647.peg.97

6. Isomaltose 6-alpha-D-glucanohydrolase (ISOMALT)
   H2O + Isomaltose, Brachiose → 2 D-glucose  (cytosol)
   Genes: g.647.peg.1232

7. maltose-6-phosphate hydrolase (MALT6PH)
   H2O + Maltose 6-phosphate → D-Glucose 6-phosphate + D-glucose  (cytosol)

8. Maltodextrin glucosidase (maltoheptaose) (MLTG5), EC 3.2.1.20
   H2O + maltoheptaose → D-glucose + Maltohexaose  (cytosol)
   Genes: g.647.peg.1232

9. Maltodextrin glucosidase (maltohexaose) (MLTG4), EC 3.2.1.20
   H2O + Maltohexaose → D-glucose + maltopentaose  (cytosol)
   Genes: g.647.peg.1232

10. Maltodextrin glucosidase (maltopentaose) (MLTG3), EC 3.2.1.20, 3.2.1.74
   H2O + maltopentaose → D-glucose + Maltotetraose  (cytosol)
   Genes: g.647.peg.1232

11. Maltodextrin glucosidase (maltotetraose) (MLTG2)
   H2O + Maltotetraose → D-glucose + maltotriose  (cytosol)
   Genes: g.647.peg.1232

12. Maltodextrin Glucosidase (Maltotriose) (MLTG1), EC 3.2.1.20
   H2O + maltotriose → D-glucose + Maltose  (cytosol)
   Genes: g.647.peg.1232

13. Alpha-Glucosidase (MALT), EC 3.2.1.20
   H2O + Maltose → 2 D-glucose  (cytosol)
   Genes: g.647.peg.1232

14. maltose O-acetyltransferase (MALTATr), EC 2.3.1.79
   Acetyl-CoA + Maltose ⇌ Acetyl-maltose + CoA  (cytosol)
   Genes: g.647.peg.1291 or g.647.peg.48

15. trehalose-6-phosphate hydrolase (TRE6PH), EC 3.2.1.122, 3.2.1.93
   H2O + alpha,alpha-Trehalose 6-phosphate → D-Glucose 6-phosphate + D-glucose  (cytosol)
   Genes: g.647.peg.110